Methanosarcina_barkeri_str._fusaro_SEED_model (yw595/SEED): Biotin metabolism
Organism: Methanosarcina barkeri str. Fusaro
4 reactions and 1 gene.
The model file names no subsystems; reactions are grouped by the subsystem or pathway that their identifiers have in BiGG, VMH, KEGG or MetaCyc, so a group may be only a fragment of its pathway.

- L-Alanine + H+ + Pimeloyl-CoA ⇌ CoA + CO2 + 8-Amino-7-oxononanoate in the cytosol. 6-Carboxyhexanoyl-CoA:L-alanine C-carboxyhexanoyltransferase (EC 2.3.1.47), encoded by unknown gene.
- S-Adenosyl-L-methionine + 8-Amino-7-oxononanoate ⇌ 7-8-Diaminononanoate + S-Adenosyl-4-methylthio-2-oxobutanoate in the cytosol. S-Adenosyl-L-methionine:8-amino-7-oxononanoate aminotransferase (EC 2.6.1.62), encoded by unknown gene.
- ATP + CO2 + 7-8-Diaminononanoate ⇌ ADP + Phosphate + 3 H+ + Dethiobiotin in the cytosol. 7,8-Diaminononanoate:carbon-dioxide cyclo-ligase (EC 6.3.3.3), encoded by unknown gene.
- ATP + H+ + BIOT → PPi + Biotinyl-5-AMP in the cytosol. Biotin:CoA ligase (AMP-forming) (EC 6.2.1.11), encoded by MBd3658.